Faecalibacterium prausnitzii A2 165 (maitevs/proyecto_redes): Threonine and Lysine Metabolism
Organism: Faecalibacterium prausnitzii
5 reactions and 5 genes.
The model file names no subsystems; reactions are grouped by the subsystem or pathway that their identifiers have in BiGG, VMH, KEGG or MetaCyc, so a group may be only a fragment of its pathway.

- L-homoserine + Nicotinamide adenine dinucleotide phosphate <-> L-Aspartate 4-semialdehyde + Proton + Nicotinamide adenine dinucleotide phosphate - reduced in the cytosol. Homoserine dehydrogenase (NADPH) (EC 1.1.1.3), encoded by 411483.3.1909.peg.
- L-Aspartate 4-semialdehyde + Nicotinamide adenine dinucleotide phosphate + Hydrogenphosphate <-> 4-Phospho-L-aspartate + Proton + Nicotinamide adenine dinucleotide phosphate - reduced in the cytosol. Aspartate-semialdehyde dehydrogenase (EC 1.2.1.11), encoded by 411483.3.1708_2.peg.
- ATP-energy + L-homoserine -> ADP + Proton + O-phosphonato-L-homoserine(2-) in the cytosol. Homoserine kinase (EC 2.7.1.39), encoded by 411483.3.1908_6.peg.
- Water + O-phosphonato-L-homoserine(2-) -> Hydrogenphosphate + L-threonine in the cytosol. Threonine Synthase (EC 4.2.3.1), encoded by 411483.3.1765.peg.
- Proton + L-lysine -> 1,5-Diaminopentane + Carbon dioxide in the cytosol. Lysine decarboxylase (EC 4.1.1.18), encoded by g.1372.peg.326.

Genes: 411483.3.1708_2.peg, 411483.3.1909.peg, 411483.3.1908_6.peg, g.1372.peg.326, 411483.3.1765.peg